Transport, extracellular in Clostridium clostridioforme 90A1 (part 4 of 4)
Subsystem of AGORA2 Clostridium clostridioforme 90A1, a genome-scale metabolic model of Clostridium clostridioforme 90A1, version 2.01. It holds 487 reactions and 313 genes.

reaction | equation | compartment | EC | gene rule | PMID
riboflavin transport in via proton symport reversible | H+ [extracellular space] + Riboflavin [extracellular space] <=> H+ [cytosol] + Riboflavin [cytosol] | several | - | HMPREF1087_RS16380 or HMPREF1087_RS14560 | -
Riboflavin Transport (ATP Dependent) | ATP [cytosol] + H2O [cytosol] + Riboflavin [extracellular space] => ADP [cytosol] + H+ [cytosol] + phosphate [cytosol] + Riboflavin [cytosol] | several | - | 999403.4."2757.peg or 999403.4.3153".peg | -
Glucuronate transport in via proton symport SKF 104557 Carbamyl Glucuronide | H+ [extracellular space] + SKF 104557 Carbamyl Glucuronide [extracellular space] => H+ [cytosol] + SKF 104557 Carbamyl Glucuronide [cytosol] | several | - | - | -
beta-glucuronidase reaction product export SKF 104557  (N-Despropyl Ropinirole) | SKF 104557 (N-Despropyl Ropinirole) [cytosol] => SKF 104557 (N-Despropyl Ropinirole) [extracellular space] | several | - | - | -
Glucuronate transport in via proton symport SKF 96990 Glucuronide | H+ [extracellular space] + SKF 96990 Glucuronide [extracellular space] => H+ [cytosol] + SKF 96990 Glucuronide [cytosol] | several | - | - | -
beta-glucuronidase reaction product export SKF 96990 | SKF 96990 [cytosol] => SKF 96990 [extracellular space] | several | - | - | -
Glucuronate transport in via proton symport SKF 89124 Glucuronide | H+ [extracellular space] + SKF 89124 Glucuronide [extracellular space] => H+ [cytosol] + SKF 89124 Glucuronide [cytosol] | several | - | - | -
beta-glucuronidase reaction product export Hydroxy Ropinirole | Hydroxy Ropinirole [cytosol] => Hydroxy Ropinirole [extracellular space] | several | - | - | -
Glucuronate transport in via proton symport rosuvastatin-glucuronide | H+ [extracellular space] + rosuvastatin-glucuronide [extracellular space] => H+ [cytosol] + rosuvastatin-glucuronide [cytosol] | several | - | - | -
beta-glucuronidase reaction product export rosuvastatin | rosuvastatin [cytosol] => rosuvastatin [extracellular space] | several | - | - | -
Glucuronate transport in via proton symport R-6-Hydroxywarfarin Glucuronate | R-6-Hydroxywarfarin Glucuronate [extracellular space] + H+ [extracellular space] => R-6-Hydroxywarfarin Glucuronate [cytosol] + H+ [cytosol] | several | - | - | -
beta-glucuronidase reaction product export R-6-Hydroxywarfarin | R-6-Hydroxywarfarin [cytosol] => R-6-Hydroxywarfarin [extracellular space] | several | - | - | -
Glucuronate transport in via proton symport R-7-Hydroxy Warfarin Glucuronate | R-7-Hydroxy Warfarin Glucuronate [extracellular space] + H+ [extracellular space] => R-7-Hydroxy Warfarin Glucuronate [cytosol] + H+ [cytosol] | several | - | - | -
beta-glucuronidase reaction product export R-7-Hydroxywarfarin | R-7-Hydroxywarfarin [cytosol] => R-7-Hydroxywarfarin [extracellular space] | several | - | - | -
Glucuronate transport in via proton symport R-8-Hydroxywarfarin Glucuronate | R-8-Hydroxywarfarin Glucuronate [extracellular space] + H+ [extracellular space] => R-8-Hydroxywarfarin Glucuronate [cytosol] + H+ [cytosol] | several | - | - | -
beta-glucuronidase reaction product export R-8-Hydroxywarfarin | R-8-Hydroxywarfarin [cytosol] => R-8-Hydroxywarfarin [extracellular space] | several | - | - | -
salicin transport via PEP:Pyr PTS | Phosphoenolpyruvate [cytosol] + Salicin [extracellular space] => Pyruvate [cytosol] + Salicin 6-phosphate [cytosol] | several | - | (HMPREF1087_RS09470 or HMPREF1087_RS03435 or HMPREF1087_RS02680 or HMPREF1087_RS11040) and unknown gene and HMPREF1087_RS03450 and (HMPREF1087_RS11040 or HMPREF1087_RS02680 or HMPREF1087_RS03435 or HMPREF1087_RS09470) and (HMPREF1087_RS11040 or HMPREF1087_RS02680 or HMPREF1087_RS03435 or HMPREF1087_RS09470) | -
D sorbitol transport via PEPPyr PTS | Phosphoenolpyruvate [cytosol] + D-glucitol [extracellular space] => Pyruvate [cytosol] + D-Sorbitol 6-phosphate [cytosol] | several | - | unknown genes and HMPREF1087_RS03450 and unknown genes | -
beta-glucuronidase reaction product export Sb-611855 (Intermediate Of M3) | Sb-611855 (Intermediate Of M3) [cytosol] => Sb-611855 (Intermediate Of M3) [extracellular space] | several | - | - | -
beta-glucuronidase reaction product export Sb_Y (Intermediate Of M4) | Sb_Y (Intermediate Of M4) [cytosol] => Sb_Y (Intermediate Of M4) [extracellular space] | several | - | - | -
Glucuronate transport in via proton symport SCH 488128 | H+ [extracellular space] + SCH 488128 [extracellular space] => H+ [cytosol] + SCH 488128 [cytosol] | several | - | - | -
Glucuronate transport in via proton symport SCH 57871 Glucuronide | H+ [extracellular space] + SCH 57871 Glucuronide [extracellular space] => H+ [cytosol] + SCH 57871 Glucuronide [cytosol] | several | - | - | -
beta-glucuronidase reaction product export SCH 57871 | SCH 57871 [cytosol] => SCH 57871 [extracellular space] | several | - | - | -
L-serine reversible transport via proton symport | H+ [extracellular space] + L-serine [extracellular space] <=> H+ [cytosol] + L-serine [cytosol] | several | - | - | -
Glucuronate transport in via proton symport Nw 1689 Acyl Glucuronide | H+ [extracellular space] + Nw 1689 Acyl Glucuronide [extracellular space] => H+ [cytosol] + Nw 1689 Acyl Glucuronide [cytosol] | several | - | - | -
beta-glucuronidase reaction product export Nw 1689 (N-Dealkylated Safinamide) | Nw 1689 (N-Dealkylated Safinamide) [cytosol] => Nw 1689 (N-Dealkylated Safinamide) [extracellular space] | several | - | - | -
Glucuronate transport in via proton symport Sulfathiazole Glucuronide | H+ [extracellular space] + Sulfathiazole Glucuronide [extracellular space] => H+ [cytosol] + Sulfathiazole Glucuronide [cytosol] | several | - | - | -
beta-glucuronidase reaction product export Sulfathiazole | Sulfathiazole [cytosol] => Sulfathiazole [extracellular space] | several | - | - | -
Siroheme transport via ABC system | ATP [cytosol] + H2O [cytosol] + Siroheme [extracellular space] => ADP [cytosol] + H+ [cytosol] + phosphate [cytosol] + Siroheme [cytosol] | several | - | - | -
Glucuronate transport in via proton symport simvastatin-acyl-glucuronide | H+ [extracellular space] + simvastatin-acyl-glucuronide [extracellular space] => H+ [cytosol] + simvastatin-acyl-glucuronide [cytosol] | several | - | - | -
Glucuronate transport in via proton symport 2-Sulfamoylacetylphenol Glucuronide | H+ [extracellular space] + 2-Sulfamoylacetylphenol Glucuronide [extracellular space] => H+ [cytosol] + 2-Sulfamoylacetylphenol Glucuronide [cytosol] | several | - | - | -
beta-glucuronidase reaction product export 2-Sulfamoylacetylphenol | 2-Sulfamoylacetylphenol [cytosol] => 2-Sulfamoylacetylphenol [extracellular space] | several | - | - | -
beta-glucuronidase reaction product export simvastatin dihydroxy acid form | simvastatin dihydroxy acid form [cytosol] => simvastatin dihydroxy acid form [extracellular space] | several | - | - | -
Glucuronate transport in via proton symport SN38 glucuronide | H+ [extracellular space] + SN38 glucuronide [extracellular space] => H+ [cytosol] + SN38 glucuronide [cytosol] | several | - | - | -
beta-glucuronidase reaction product export SN-38 (active metabolite of irinotecan) | SN-38 [cytosol] => SN-38 [extracellular space] | several | - | - | -
sulfate transport in via proton symport | H+ [extracellular space] + sulfate [extracellular space] <=> H+ [cytosol] + sulfate [cytosol] | several | - | HMPREF1087_RS03365 or WP_002583450.1 | -
spermidine transport via ABC system | ATP [cytosol] + H2O [cytosol] + Spermidine [extracellular space] => ADP [cytosol] + H+ [cytosol] + phosphate [cytosol] + Spermidine [cytosol] | several | 3.6.3.31 | unknown gene and HMPREF1087_RS21660 and unknown gene and HMPREF1087_RS21665 and HMPREF1087_RS21655 and (HMPREF1087_RS11990 or HMPREF1087_RS21670 or HMPREF1087_RS21265) and unknown gene | -
Glucuronate transport in via proton symport Sulfinpyrazone Glucuronide | H+ [extracellular space] + Sulfinpyrazone Glucuronide [extracellular space] => H+ [cytosol] + Sulfinpyrazone Glucuronide [cytosol] | several | - | - | -
Glucuronate transport in via proton symport Sulfinpyrazone Sulfone Glucuronide | H+ [extracellular space] + Sulfinpyrazone Sulfone Glucuronide [extracellular space] => H+ [cytosol] + Sulfinpyrazone Sulfone Glucuronide [cytosol] | several | - | - | -
beta-glucuronidase reaction product export Sulfinpyrazone Sulfone | Sulfinpyrazone Sulfone [cytosol] => Sulfinpyrazone Sulfone [extracellular space] | several | - | - | -
beta-glucuronidase reaction product export Sulfinpyrazone | Sulfinpyrazone [cytosol] => Sulfinpyrazone [extracellular space] | several | - | - | -
Glucuronate transport in via proton symport Sitagliptin M3 (Ether Glucuronide Conjugate Of A Hydroxylated Derivative) | H+ [extracellular space] + Sitagliptin M3 (Ether Glucuronide Conjugate Of A Hydroxylated Derivative) [extracellular space] => H+ [cytosol] + Sitagliptin M3 (Ether Glucuronide Conjugate Of A Hydroxylated Derivative) [cytosol] | several | - | - | -
Glucuronate transport in via proton symport Sitagliptin M4 (N-Carbomyl Glucuronide Conjugate) | H+ [extracellular space] + Sitagliptin M4 (N-Carbomyl Glucuronide Conjugate) [extracellular space] => H+ [cytosol] + Sitagliptin M4 (N-Carbomyl Glucuronide Conjugate) [cytosol] | several | - | - | -
beta-glucuronidase reaction product export Sitagliptin | Sitagliptin [cytosol] => Sitagliptin [extracellular space] | several | - | - | -
stachyose transport via ABC system (import) | ATP [cytosol] + H2O [cytosol] + Stachyose [extracellular space] => ADP [cytosol] + H+ [cytosol] + phosphate [cytosol] + Stachyose [cytosol] | several | - | - | -
succinate transport via proton symport | H+ [extracellular space] + Succinate [extracellular space] <=> H+ [cytosol] + Succinate [cytosol] | several | - | - | -
sucrose transport via PEP:Pyr PTS | Phosphoenolpyruvate [cytosol] + Sucrose [extracellular space] => Pyruvate [cytosol] + Sucrose 6-phosphate [cytosol] | several | 2.7.1.69 | (HMPREF1087_RS11110 or HMPREF1087_RS00525) and unknown gene and HMPREF1087_RS03450 and (HMPREF1087_RS11110 or HMPREF1087_RS00525) | -
sulfoacetate transport via ABC system | ATP [cytosol] + H2O [cytosol] + sulfoacetate [extracellular space] => ADP [cytosol] + H+ [cytosol] + phosphate [cytosol] + sulfoacetate [cytosol] | several | - | HMPREF1087_RS04865 and HMPREF1087_RS04870 and HMPREF1087_RS18660 | -
Glucuronate transport in via proton symport S-4-Hydroxywarfarin Glucuronate | S-4-Hydroxywarfarin Glucuronate [extracellular space] + H+ [extracellular space] => S-4-Hydroxywarfarin Glucuronate [cytosol] + H+ [cytosol] | several | - | - | -
beta-glucuronidase reaction product export S-4-Hydroxywarfarin | S-4-Hydroxywarfarin [cytosol] => S-4-Hydroxywarfarin [extracellular space] | several | - | - | -
Glucuronate transport in via proton symport S-6-Hydroxywarfarin Glucuronate | S-6-Hydroxywarfarin Glucuronate [extracellular space] + H+ [extracellular space] => S-6-Hydroxywarfarin Glucuronate [cytosol] + H+ [cytosol] | several | - | - | -
beta-glucuronidase reaction product export S-6-Hydroxywarfarin | S-6-Hydroxywarfarin [cytosol] => S-6-Hydroxywarfarin [extracellular space] | several | - | - | -
Glucuronate transport in via proton symport N-(2-Methyl-3-Chlorophenyl)-Anthranilic Acid | H+ [extracellular space] + N-(2-Methyl-3-Chlorophenyl)-Anthranilic Acid [extracellular space] => H+ [cytosol] + N-(2-Methyl-3-Chlorophenyl)-Anthranilic Acid [cytosol] | several | - | - | -
taurine transport via ABC system | ATP [cytosol] + H2O [cytosol] + Taurine [extracellular space] => ADP [cytosol] + H+ [cytosol] + phosphate [cytosol] + Taurine [cytosol] | several | 3.6.3.36 | (HMPREF1087_RS04870 and HMPREF1087_RS04865 and HMPREF1087_RS18660) or HMPREF1087_RS18650 | -
Glucuronate transport in via proton symport Troglitazone Glucuronide | H+ [extracellular space] + Troglitazone Glucuronide [extracellular space] => H+ [cytosol] + Troglitazone Glucuronide [cytosol] | several | - | - | -
beta-glucuronidase reaction product export Troglitazone | Troglitazone [cytosol] => Troglitazone [extracellular space] | several | - | - | -
thiamine transport via ABC system | ATP [cytosol] + H2O [cytosol] + Thiamin [extracellular space] => ADP [cytosol] + H+ [cytosol] + phosphate [cytosol] + Thiamin [cytosol] | several | - | 999403.4.5683_24.peg or 999403.4.5684_23.peg or 999403.4.5685_25.peg or 999403.4.5983_24.peg or 999403.4.5984_25.peg | -
Thiamine Transport in via Proton Antiport | H+ [cytosol] + Thiamin [extracellular space] <=> H+ [extracellular space] + Thiamin [cytosol] | several | - | HMPREF1087_RS17600 | -
beta-glucuronidase reaction product export thiomethyl-sulphoxide-conjugate-acetaminophen | thiomethyl-sulphoxide-conjugate-acetaminophen [cytosol] => thiomethyl-sulphoxide-conjugate-acetaminophen [extracellular space] | several | - | - | -
beta-glucuronidase reaction product export Tolfenamic Acid 1A | Tolfenamic Acid 1A [cytosol] => Tolfenamic Acid 1A [extracellular space] | several | - | - | -
beta-glucuronidase reaction product export Tolfenamic Acid 1B | Tolfenamic Acid 1B [cytosol] => Tolfenamic Acid 1B [extracellular space] | several | - | - | -
beta-glucuronidase reaction product export Tolfenamic Acid 1X | Tolfenamic Acid 1X [cytosol] => Tolfenamic Acid 1X [extracellular space] | several | - | - | -
beta-glucuronidase reaction product export Tolfenamic Acid 2A | Tolfenamic Acid 2A [cytosol] => Tolfenamic Acid 2A [extracellular space] | several | - | - | -
beta-glucuronidase reaction product export Tolfenamic Acid 2 | Tolfenamic Acid 2 [cytosol] => Tolfenamic Acid 2 [extracellular space] | several | - | - | -
beta-glucuronidase reaction product export Tolfenamic Acid 3 | Tolfenamic Acid 3 [cytosol] => Tolfenamic Acid 3 [extracellular space] | several | - | - | -
beta-glucuronidase reaction product export Tolfenamic Acid 4 | Tolfenamic Acid 4 [cytosol] => Tolfenamic Acid 4 [extracellular space] | several | - | - | -
Glucuronate transport in via proton symport N-(2-Hydroxymethyl-3-Chlorophenyl)-Anthranilic Acid | H+ [extracellular space] + N-(2-Hydroxymethyl-3-Chlorophenyl)-Anthranilic Acid [extracellular space] => H+ [cytosol] + N-(2-Hydroxymethyl-3-Chlorophenyl)-Anthranilic Acid [cytosol] | several | - | - | -
Glucuronate transport in via proton symport N-(2-Hydroxymethyl-3-Chloro-4-Hydroxyphenyl)-Anthranilic Acid | H+ [extracellular space] + N-(2-Hydroxymethyl-3-Chloro-4-Hydroxyphenyl)-Anthranilic Acid [extracellular space] => H+ [cytosol] + N-(2-Hydroxymethyl-3-Chloro-4-Hydroxyphenyl)-Anthranilic Acid [cytosol] | several | - | - | -
Glucuronate transport in via proton symport N-(2-Formyl-3-Chlorophenyl) Anthranilic Acid | H+ [extracellular space] + N-(2-Formyl-3-Chlorophenyl) Anthranilic Acid [extracellular space] => H+ [cytosol] + N-(2-Formyl-3-Chlorophenyl) Anthranilic Acid [cytosol] | several | - | - | -
Glucuronate transport in via proton symport Tolfenamic Acid M4A | H+ [extracellular space] + Tolfenamic Acid M4A [extracellular space] => H+ [cytosol] + Tolfenamic Acid M4A [cytosol] | several | - | - | -
Glucuronate transport in via proton symport N-(2-Methyl-3- Chloro-4-Hydroxyphenyl)-Anthranilic Acid | H+ [extracellular space] + N-(2-Methyl-3- Chloro-4-Hydroxyphenyl)-Anthranilic Acid [extracellular space] => H+ [cytosol] + N-(2-Methyl-3- Chloro-4-Hydroxyphenyl)-Anthranilic Acid [cytosol] | several | - | - | -
Glucuronate transport in via proton symport Tolfenamic Acid M5A | H+ [extracellular space] + Tolfenamic Acid M5A [extracellular space] => H+ [cytosol] + Tolfenamic Acid M5A [cytosol] | several | - | - | -
Glucuronate transport in via proton symport Tolfenamic Acid M5B | H+ [extracellular space] + Tolfenamic Acid M5B [extracellular space] => H+ [cytosol] + Tolfenamic Acid M5B [cytosol] | several | - | - | -
Glucuronate transport in via proton symport N-(2-Carboxy-3-Chlorophenyl)-Anthranilic Acid | H+ [extracellular space] + N-(2-Carboxy-3-Chlorophenyl)-Anthranilic Acid [extracellular space] => H+ [cytosol] + N-(2-Carboxy-3-Chlorophenyl)-Anthranilic Acid [cytosol] | several | - | - | -
Glucuronate transport in via proton symport N-(2-Methyl-3-Chloro-4-Metoxyphenyl)-Anthranilic Acid | H+ [extracellular space] + N-(2-Methyl-3-Chloro-4-Metoxyphenyl)-Anthranilic Acid [extracellular space] => H+ [cytosol] + N-(2-Methyl-3-Chloro-4-Metoxyphenyl)-Anthranilic Acid [cytosol] | several | - | - | -
beta-glucuronidase reaction product export Tolfenamic Acid | Tolfenamic Acid [cytosol] => Tolfenamic Acid [extracellular space] | several | - | - | -
Glucuronate transport in via proton symport Telmisartan Glucuronide | H+ [extracellular space] + Telmisartan Glucuronide [extracellular space] => H+ [cytosol] + Telmisartan Glucuronide [cytosol] | several | - | - | -
beta-glucuronidase reaction product export Telmisartan | Telmisartan [cytosol] => Telmisartan [extracellular space] | several | - | - | -
beta-glucuronidase reaction product export thiomethyl-conjugate-acetaminophen | thiomethyl-conjugate-acetaminophen [cytosol] => thiomethyl-conjugate-acetaminophen [extracellular space] | several | - | - | -
Trimethylamine transport via proton symport, reversible | H+ [extracellular space] + trimethylamine [extracellular space] <=> H+ [cytosol] + trimethylamine [cytosol] | several | - | - | -
Glucuronate transport in via proton symport Tolcapone N-Acetyl Amino Glucuronide | H+ [extracellular space] + Tolcapone N-Acetyl Amino Glucuronide [extracellular space] => H+ [cytosol] + Tolcapone N-Acetyl Amino Glucuronide [cytosol] | several | - | - | -
beta-glucuronidase reaction product export Tolcapone N-Acetyl Amino Metabolite | Tolcapone N-Acetyl Amino Metabolite [cytosol] => Tolcapone N-Acetyl Amino Metabolite [extracellular space] | several | - | - | -
Glucuronate transport in via proton symport Tolcapone Amine Glucuronide | H+ [extracellular space] + Tolcapone Amine Glucuronide [extracellular space] => H+ [cytosol] + Tolcapone Amine Glucuronide [cytosol] | several | - | - | -
beta-glucuronidase reaction product export Tolcapone Amine Derivative | Tolcapone Amine Derivative [cytosol] => Tolcapone Amine Derivative [extracellular space] | several | - | - | -
Glucuronate transport in via proton symport Tolcapone 3-Beta-D-Glucuronide | H+ [extracellular space] + Tolcapone 3-Beta-D-Glucuronide [extracellular space] => H+ [cytosol] + Tolcapone 3-Beta-D-Glucuronide [cytosol] | several | - | - | -
beta-glucuronidase reaction product export Tolcapone?è | Tolcapone [cytosol] => Tolcapone [extracellular space] | several | - | - | -
beta-glucuronidase reaction product export Tempol Hydroxylamine | Tempol Hydroxylamine [cytosol] => Tempol Hydroxylamine [extracellular space] | several | - | - | -
Glucuronate transport in via proton symport Tempol 1-O-Glucuronide And 4-O-Glucoside | H+ [extracellular space] + Tempol 1-O-Glucuronide And 4-O-Glucoside [extracellular space] => H+ [cytosol] + Tempol 1-O-Glucuronide And 4-O-Glucoside [cytosol] | several | - | - | -
Glucuronate transport in via proton symport Tempol 4-O-Glucuronide | H+ [extracellular space] + Tempol 4-O-Glucuronide [extracellular space] => H+ [cytosol] + Tempol 4-O-Glucuronide [cytosol] | several | - | - | -
beta-glucuronidase reaction product export Tempol 4-O-Glucoside | Tempol 4-O-Glucoside [cytosol] => Tempol 4-O-Glucoside [extracellular space] | several | - | - | -
trehalose transport via PEP:Pyr PTS | Phosphoenolpyruvate [cytosol] + Trehalose [extracellular space] => Pyruvate [cytosol] + alpha,alpha-Trehalose 6-phosphate [cytosol] | several | 2.7.1.69 | HMPREF1087_RS15840 and HMPREF1087_RS15840 and HMPREF1087_RS03450 and unknown gene | -
Glucuronate transport in via proton symport thiomethyl-sulphoxide-acetaminophen-glucuronide | H+ [extracellular space] + thiomethyl-sulphoxide-acetaminophen-glucuronide [extracellular space] => H+ [cytosol] + thiomethyl-sulphoxide-acetaminophen-glucuronide [cytosol] | several | - | - | -
uracil transport in via proton symport | H+ [extracellular space] + uracil [extracellular space] => H+ [cytosol] + uracil [cytosol] | several | - | HMPREF1087_RS17600 or (HMPREF1087_RS19950 or WP_002584670.1 or WP_002587543.1) | -
Urea Transport via Facilitate Diffusion | Urea [extracellular space] <=> Urea [cytosol] | several | - | - | -
L-valine transport via ABC system | ATP [cytosol] + H2O [cytosol] + L-valine [extracellular space] => ADP [cytosol] + H+ [cytosol] + phosphate [cytosol] + L-valine [cytosol] | several | - | 999403.4.2442_22.peg or 999403.4.2443_23.peg or 999403.4.2444_26.peg or 999403.4.2445_25.peg or 999403.4.2446_24.peg or 999403.4.906_24.peg or 999403.4.907_25.peg or 999403.4.908_26.peg or 999403.4.909_23.peg or 999403.4.910_22.peg | -
L-valine reversible transport via proton symport | H+ [extracellular space] + L-valine [extracellular space] <=> H+ [cytosol] + L-valine [cytosol] | several | - | HMPREF1087_RS14225 or HMPREF1087_RS26015 | -
L-Valine Transport in via Sodium Symport | Sodium [extracellular space] + L-valine [extracellular space] => Sodium [cytosol] + L-valine [cytosol] | several | - | 999403.4.2688_27.peg | -
xanthine transport in via proton symport | H+ [extracellular space] + Xanthine [extracellular space] => H+ [cytosol] + Xanthine [cytosol] | several | - | 999403.4.1853.peg or 999403.4.2011.peg or 999403.4.2582.peg or 999403.4.388.peg | -
D-xylose transport via ABC system | ATP [cytosol] + H2O [cytosol] + aldehydo-D-xylose [extracellular space] => ADP [cytosol] + H+ [cytosol] + phosphate [cytosol] + aldehydo-D-xylose [cytosol] | several | - | unknown gene and HMPREF1087_RS18020 and unknown gene | -
D-Xylose Reversible Transport | aldehydo-D-xylose [extracellular space] <=> aldehydo-D-xylose [cytosol] | several | - | HMPREF1087_RS27895 | -
zinc transport via ABC system | ATP [cytosol] + H2O [cytosol] + Zinc [extracellular space] => ADP [cytosol] + H+ [cytosol] + phosphate [cytosol] + Zinc [cytosol] | several | 3.6.3.5 | (HMPREF1087_RS01200 or HMPREF1087_RS22930 or HMPREF1087_RS08340) and (HMPREF1087_RS08335 or HMPREF1087_RS22935 or HMPREF1087_RS01195) and (HMPREF1087_RS08330 or HMPREF1087_RS22940 or HMPREF1087_RS01190) | -
Major Facilitator (Mfs) Tcdb:2.A.18.6.3 | L-glutamate [extracellular space] + Sodium [extracellular space] => L-glutamate [cytosol] + Sodium [cytosol] | several | - | HMPREF1087_RS05300 or HMPREF1087_RS16450 or HMPREF1087_RS14240 or HMPREF1087_RS10685 or HMPREF1087_RS01665 | -
Major Facilitator(MFS) TCDB:2.A.1.14.6 | Chloride [extracellular space] <=> Chloride [cytosol] | several | - | WP_002583232.1 | -
7-Aminoclonazepam transport, reversible, hypothetical reaction | 7-Aminoclonazepam [extracellular space] <=> 7-Aminoclonazepam [cytosol] | several | - | - | -
7-Amino Nitrozepam transport, reversible, hypothetical reaction | 7-Amino Nitrozepam [extracellular space] <=> 7-Amino Nitrozepam [cytosol] | several | - | - | -
Clonazepam transport, reversible, hypothetical reaction | Clonazepam [extracellular space] <=> Clonazepam [cytosol] | several | - | - | -
Nitrosochloramphenicol transport, reversible, hypothetical reaction | Nitrosochloramphenicol [extracellular space] <=> Nitrosochloramphenicol [cytosol] | several | - | - | -
Nitrazepam transport, reversible, hypothetical reaction | Nitrazepam, Benzalin, Neozepam [extracellular space] <=> Nitrazepam, Benzalin, Neozepam [cytosol] | several | - | - | -
beta-glucuronidase reaction product export Chloramphenicol | Chloramphenicol [cytosol] => Chloramphenicol [extracellular space] | several | - | - | -
Chloramphenicol transport, reversible, hypothetical reaction | Chloramphenicol [extracellular space] <=> Chloramphenicol [cytosol] | several | - | - | -
Copper transport via ABC system | ATP [cytosol] + Cu2+ [extracellular space] + H2O [cytosol] => ADP [cytosol] + Cu2+ [cytosol] + H+ [cytosol] + phosphate [cytosol] | several | 3.6.3.4 | HMPREF1087_RS23750 or HMPREF1087_RS02095 or HMPREF1087_RS21580 or HMPREF1087_RS18190 or HMPREF1087_RS23740 | -
Copper export via ATPase | ATP [cytosol] + Cu2+ [cytosol] + H2O [cytosol] => ADP [cytosol] + Cu2+ [extracellular space] + H+ [cytosol] + phosphate [cytosol] | several | 3.6.3, 3.6.3.4 | HMPREF1087_RS02095 or HMPREF1087_RS23750 or HMPREF1087_RS21580 or HMPREF1087_RS23740 or HMPREF1087_RS18190 | -
Folate Transport by ABCa11 | ATP [cytosol] + Folate [cytosol] + H2O [cytosol] => ADP [cytosol] + Folate [extracellular space] + H+ [cytosol] + phosphate [cytosol] | several | - | 999403.4.3713_26.peg or 999403.4.3714_27.peg or 999403.4.3715_27.peg or 999403.4.5691_25.peg | -
Folate Transport via Proton Symport | Folate [extracellular space] + H+ [extracellular space] <=> Folate [cytosol] + H+ [cytosol] | several | - | - | -
Glucuronate transport in via proton symport Hesperetin 3-O-Glucuronide (Aglycone Of Hesperidin) | H+ [extracellular space] + Hesperetin 3-O-Glucuronide (Aglycone Of Hesperidin) [extracellular space] => H+ [cytosol] + Hesperetin 3-O-Glucuronide (Aglycone Of Hesperidin) [cytosol] | several | - | - | -
beta-glucuronidase reaction product export Hesperetin 3-O-Glucuronide (Aglycone Of Hesperidin) | Hesperetin 3-O-Glucuronide (Aglycone Of Hesperidin) [cytosol] => Hesperetin 3-O-Glucuronide (Aglycone Of Hesperidin) [extracellular space] | several | - | - | -
Glucuronate transport in via proton symport Hesperetin 7-O-Glucuronide (Aglycone Of Hesperidin) | H+ [extracellular space] + Hesperetin 7-O-Glucuronide (Aglycone Of Hesperidin) [extracellular space] => H+ [cytosol] + Hesperetin 7-O-Glucuronide (Aglycone Of Hesperidin) [cytosol] | several | - | - | -
beta-glucuronidase reaction product export Hesperetin 7-O-Glucuronide (Aglycone Of Hesperidin) | Hesperetin 7-O-Glucuronide (Aglycone Of Hesperidin) [cytosol] => Hesperetin 7-O-Glucuronide (Aglycone Of Hesperidin) [extracellular space] | several | - | - | -
potassium transport via uniport reversible (facilitated diffusion) | potassium [extracellular space] <=> potassium [cytosol] | several | - | - | -
potassium proton antiporter irreversible | H+ [extracellular space] + potassium [cytosol] => H+ [cytosol] + potassium [extracellular space] | several | - | (HMPREF1087_RS24330 or HMPREF1087_RS01185) or HMPREF1087_RS00230 or (HMPREF1087_RS01180 or HMPREF1087_RS24335 or HMPREF1087_RS18065 or HMPREF1087_RS00235 or WP_002587645.1) | -
magnesium transport via ABC system | ATP [cytosol] + H2O [cytosol] + magnesium [extracellular space] => ADP [cytosol] + H+ [cytosol] + magnesium [cytosol] + phosphate [cytosol] | several | 3.6.3.2 | - | -
magnesium transport in/out via permease (no H+) | magnesium [cytosol] <=> magnesium [extracellular space] | several | - | (WP_002583812.1 or WP_002567947.1) or HMPREF1087_RS13955 | -
D-ribose transport out via ABC system | ATP [cytosol] + H2O [cytosol] + D-ribose [cytosol] => ADP [cytosol] + H+ [cytosol] + phosphate [cytosol] + D-ribose [extracellular space] | several | - | (HMPREF1087_RS06950 or HMPREF1087_RS16575) and (HMPREF1087_RS24660 or HMPREF1087_RS16560 or HMPREF1087_RS11165 or HMPREF1087_RS24645 or HMPREF1087_RS06935 or HMPREF1087_RS22300) and (HMPREF1087_RS14690 or HMPREF1087_RS06540 or HMPREF1087_RS10035 or HMPREF1087_RS24650 or HMPREF1087_RS06945 or HMPREF1087_RS13775 or HMPREF1087_RS16570 or HMPREF1087_RS14155 or HMPREF1087_RS04245 or HMPREF1087_RS15515 or HMPREF1087_RS17670 or HMPREF1087_RS17935 or HMPREF1087_RS08360 or HMPREF1087_RS22290 or HMPREF1087_RS18880 or HMPREF1087_RS21610 or HMPREF1087_RS15195 or HMPREF1087_RS10530 or HMPREF1087_RS11185) and (HMPREF1087_RS15190 or HMPREF1087_RS11160 or HMPREF1087_RS24655 or HMPREF1087_RS21470 or HMPREF1087_RS13770 or HMPREF1087_RS14150 or HMPREF1087_RS21615 or HMPREF1087_RS14685 or HMPREF1087_RS08945 or HMPREF1087_RS22295 or HMPREF1087_RS06535 or HMPREF1087_RS17625 or HMPREF1087_RS08355 or HMPREF1087_RS16565 or HMPREF1087_RS06940 or HMPREF1087_RS15510) | -
D-ribose transport via ABC system | ATP [cytosol] + H2O [cytosol] + D-ribose [extracellular space] => ADP [cytosol] + H+ [cytosol] + phosphate [cytosol] + D-ribose [cytosol] | several | 3.6.3.17 | (HMPREF1087_RS06950 or HMPREF1087_RS16575) and (HMPREF1087_RS17625 or HMPREF1087_RS08355 or HMPREF1087_RS06535 or HMPREF1087_RS15510 or HMPREF1087_RS06940 or HMPREF1087_RS16565 or HMPREF1087_RS22295 or HMPREF1087_RS08945 or HMPREF1087_RS13770 or HMPREF1087_RS14150 or HMPREF1087_RS21470 or HMPREF1087_RS24655 or HMPREF1087_RS15190 or HMPREF1087_RS11160 or HMPREF1087_RS21615 or HMPREF1087_RS14685) and (HMPREF1087_RS24650 or HMPREF1087_RS14690 or HMPREF1087_RS06540 or HMPREF1087_RS10035 or HMPREF1087_RS16570 or HMPREF1087_RS06945 or HMPREF1087_RS13775 or HMPREF1087_RS10530 or HMPREF1087_RS15195 or HMPREF1087_RS11185 or HMPREF1087_RS08360 or HMPREF1087_RS17935 or HMPREF1087_RS04245 or HMPREF1087_RS17670 or HMPREF1087_RS14155 or HMPREF1087_RS15515 or HMPREF1087_RS21610 or HMPREF1087_RS22290 or HMPREF1087_RS18880) and (HMPREF1087_RS24645 or HMPREF1087_RS11165 or HMPREF1087_RS16560 or HMPREF1087_RS24660 or HMPREF1087_RS06935 or HMPREF1087_RS22300) | -
Glucuronate transport in via proton symport N-(2-Methyl-3-Chloro-5-Hydroxyphenyl)-Anthranilic Acid | H+ [extracellular space] + N-(2-Methyl-3-Chloro-5-Hydroxyphenyl)-Anthranilic Acid [extracellular space] => H+ [cytosol] + N-(2-Methyl-3-Chloro-5-Hydroxyphenyl)-Anthranilic Acid [cytosol] | several | - | - | -
beta-glucuronidase reaction product export N-(2-Methyl-3-Chloro-5-Hydroxyphenyl)-Anthranilic Acid | N-(2-Methyl-3-Chloro-5-Hydroxyphenyl)-Anthranilic Acid [cytosol] => N-(2-Methyl-3-Chloro-5-Hydroxyphenyl)-Anthranilic Acid [extracellular space] | several | - | - | -